One subsystem of AGORA2 Streptococcus oralis SK255, a genome-scale metabolic model of Streptococcus oralis SK255, version 2.01: 13 reactions and 20 genes.

reaction | equation | compartment | EC | gene rule | PMID
6-phospho-beta-galactosidase | H2O + Lactose 6-phosphate <=> 6-Phospho-D-galactose + D-glucose | cytosol | 3.2.1.85 | - | -
6-phospho-beta-galactosidase | H2O + Lactose 6-phosphate <=> 6-Phospho-D-galactose + beta D-glucose | cytosol | 3.2.1.85 | HMPREF9968_RS03935 or WP_029745946.1 | -
galactose-6-phosphate isomerase | 6-Phospho-D-galactose <=> D-Tagatose 6-phosphate | cytosol | 5.3.1.26 | HMPREF9968_RS11985 or HMPREF9968_RS11980 | -
3-Ketolactose galactohydrolase | 3-Ketolactose + H2O <=> 3-Keto-beta-D-galactose + beta D-glucose | cytosol | - | HMPREF9968_RS04145 or WP_000196614.1 or WP_000410700.1 or HMPREF9968_RS07060 | -
2-dehydro-3-deoxy-6-phosphogalactonate aldolase | 2-Dehydro-3-deoxy-D-galactonate 6-phosphate <=> Glyceraldehyde 3-phosphate + Pyruvate | cytosol | 4.1.2.21 | HMPREF9968_RS06265 | -
Tagatose-bisphosphate aldolase | D-Tagatose 1,6-biphosphate <=> Dihydroxyacetone phosphate + Glyceraldehyde 3-phosphate | cytosol | 4.1.2.40 | HMPREF9968_RS04115 or HMPREF9968_RS11970 | -
b-galactosidase | H2O + Lactose => D-Galactose + D-glucose | cytosol | 3.2.1.23 | (WP_000196614.1 or WP_000410700.1 or HMPREF9968_RS07060 or HMPREF9968_RS04145) or (HMPREF9968_RS04145 or WP_000410700.1 or WP_000196614.1 or HMPREF9968_RS07060) | -
Galactokinase | ATP + D-Galactose => ADP + D-galactopyranose 1-phosphate + H+ | cytosol | 2.7.1.6 | WP_000191953.1 or HMPREF9968_RS03335 | -
Galactose-1-Phosphate Uridylyltransferase | D-galactopyranose 1-phosphate + H+ + UTP <=> Diphosphate + UDP-D-galactose(2-) | cytosol | 2.7.7.10, 2.7.7.64 | WP_000176966.1 or HMPREF9968_RS03330 | -
UDPglucose 4-Epimerase | UDPglucose <=> UDP-D-galactose(2-) | cytosol | 5.1.3.2 | WP_001156516.1 or HMPREF9968_RS06660 | -
UDPglucose-Hexose-1-Phosphate Uridylyltransferase | D-galactopyranose 1-phosphate + UDPglucose <=> D-Glucose 1-phosphate + UDP-D-galactose(2-) | cytosol | 2.7.7.12 | - | -
UTP-Glucose-1-Phosphate Uridylyltransferase | D-Glucose 1-phosphate + H+ + UTP <=> Diphosphate + UDPglucose | cytosol | 2.7.7.9 | WP_000811019.1 or HMPREF9968_RS07045 | -
1,4-Lactone hydroxyacylhydrolase | 1,4-Lactone + H2O <=> 4-Hydroxyacid + H+ | cytosol | - | WP_000163914.1 | -

Subsystem: Galactose metabolism